Propanoate metabolism in Roseburia intestinalis XB6B4
Subsystem of Path2Models BMID000000142310, a genome-scale metabolic model of Roseburia intestinalis XB6B4. It holds 8 reactions and 12 genes.
The model assigns no subsystems; reactions are grouped by the KEGG pathway of their KEGG reaction, so a group may be only a fragment of its pathway. Arrows are two-way because the pipeline did not curate directions.

1. glycerone-phosphate phosphate-lyase (methylglyoxal-forming) (MNXR3520_i), EC 4.2.3.3
   methylglyoxal + phosphate <=> glycerone phosphate  (intracellular)
   Genes: RO1_11260 or RO1_14520 or RO1_28160
   KEGG R01016

2. Propane-1,2-diol:NAD+ oxidoreductase (MNXR15004_i), EC 1.1.1.77
   H(+) + NADH(2-) + (S)-lactaldehyde <=> propane-1,2-diol + NAD(+)  (intracellular)
   Genes: RO1_27530
   KEGG R02257

3. 2-Hydroxybutyrate:NAD+ oxidoreductase (MNXR96_i), EC 1.1.1.27
   H(+) + NADH(2-) + 2-oxobutanoate <=> 2-hydroxybutyrate + NAD(+)  (intracellular)
   Genes: RO1_12300 or RO1_41870
   KEGG R01000

4. Acetyl-CoA:carbon-dioxide ligase (ADP-forming) (MNXR358_i), EC 6.4.1.2
   H(+) + malonyl-CoA(5-) + ADP + phosphate <=> acetyl-CoA(4-) + ATP + bicarbonate  (intracellular)
   Genes: RO1_41840
   KEGG R00742

5. ATP:propanoate phosphotransferase (MNXR4375_i), EC 2.7.2.1, 2.7.2.15
   ATP + propionate <=> propanoyl phosphate + ADP  (intracellular)
   Genes: RO1_22690
   KEGG R01353

6. propanoyl-CoA:phosphate propanoyltransferase (MNXR4501_i), EC 2.3.1.8, 2.3.1.n10
   CoA + propanoyl phosphate <=> propionyl-CoA(4-) + phosphate  (intracellular)
   Genes: RO1_01130
   KEGG R00921

7. propanoyl-CoA:formate C-propanoyltransferase (MNXR3938_i), EC 2.3.1.54
   formate + propionyl-CoA(4-) <=> CoA + 2-oxobutanoate  (intracellular)
   Genes: RO1_38100
   KEGG R06987

8. 2-oxobutanoate:ferredoxin 2-oxidoreductase (CoA-propanoylating) (MNXR6978_i), EC 1.2.7.1, 1.2.7.2
   2 H(+) + CO(2) + 2 reduced ferredoxin + propionyl-CoA(4-) <=> CoA + 2-oxobutanoate + 2 oxidized ferredoxin  (intracellular)
   Genes: RO1_00510 or RO1_00520
   KEGG R01199

Genes: RO1_11260, RO1_14520, RO1_28160, RO1_27530, RO1_41840, RO1_01130, RO1_38100, RO1_22690, RO1_00510, RO1_00520, RO1_12300, RO1_41870